Histidine metabolism in Streptococcus agalactiae GB00640
Subsystem of AGORA2 Streptococcus agalactiae GB00640, a genome-scale metabolic model of Streptococcus agalactiae GB00640, version 2.01. It holds 13 reactions and 7 genes.

1. ATP phosphoribosyltransferase, EC 2.4.2.17
   ATP + 5-Phospho-alpha-D-ribose 1-diphosphate => Diphosphate + 1-(5-Phosphoribosyl)-ATP  (cytosol)

2. phosphoribosyl-ATP pyrophosphatase, EC 3.6.1.31
   Water + 1-(5-Phosphoribosyl)-ATP => proton + Diphosphate + 1-(5-Phosphoribosyl)-AMP  (cytosol)

3. phosphoribosyl-AMP cyclohydrolase, EC 3.5.4.19
   Water + 1-(5-Phosphoribosyl)-AMP => 1-(5-Phosphoribosyl)-5-[(5-phosphoribosylamino)methylideneamino]imidazole-4-carboxamide  (cytosol)

4. 1-(5-phosphoribosyl)-5-[(5-phosphoribosylamino)methylideneamino)imidazole-4-carboxamide isomerase, EC 5.3.1.16
   1-(5-Phosphoribosyl)-5-[(5-phosphoribosylamino)methylideneamino]imidazole-4-carboxamide <=> 5-[(5-phospho-1-deoxyribulos-1-ylamino)methylideneamino]-1-(5-phosphoribosyl)imidazole-4-carboxamide  (cytosol)

5. Imidazole-glycerol-3-phosphate synthase, EC 2.4.2.-
   L-glutamine + 5-[(5-phospho-1-deoxyribulos-1-ylamino)methylideneamino]-1-(5-phosphoribosyl)imidazole-4-carboxamide => 5-Amino-1-(5-Phospho-D-ribosyl)imidazole-4-carboxamide + D-erythro-1-(Imidazol-4-yl)glycerol 3-phosphate + L-glutamate + proton  (cytosol)

6. imidazoleglycerol-phosphate dehydratase, EC 4.2.1.19
   D-erythro-1-(Imidazol-4-yl)glycerol 3-phosphate => Water + 3-(Imidazol-4-yl)-2-oxopropyl phosphate  (cytosol)

7. Histidinol-phosphate aminotransferase (EC 2.6.1.9)
   2-Oxoglutarate + L-Histidinol phosphate <=> L-glutamate + 3-(Imidazol-4-yl)-2-oxopropyl phosphate  (cytosol)

8. formimidoylglutamase, EC 3.5.3.8
   N-Formimidoyl-L-glutamate + Water + proton => Formamide + L-glutamate  (cytosol)
   Genes: SAG0334_RS116610

9. histidinol-phosphatase, EC 3.1.3.15
   Water + L-Histidinol phosphate => L-Histidinol + hydrogenphosphate  (cytosol)
   Genes: 1154925.3.603_11.peg or 1154925.3.604_11.peg

10. histidinol dehydrogenase, EC 1.1.1.23
   Water + L-Histidinol + 2 Nicotinamide adenine dinucleotide => 3 proton + L-histidine + 2 Nicotinamide adenine dinucleotide - reduced  (cytosol)

11. Histidine Decarboxylase, EC 4.1.1.22, 4.1.1.28
   proton + L-histidine => Carbon dioxide + Histamine  (cytosol)
   Genes: WP_000019278.1 or SAG0334_RS112350

12. Imidazole Acetaldeyde Dehydrogenase, EC 1.2.1.3
   Water + imidazole-4-acetaldehyde + Nicotinamide adenine dinucleotide => 2 proton + imidazol-4-ylacetate + Nicotinamide adenine dinucleotide - reduced  (cytosol)
   Genes: WP_000323650.1

13. N-Formyl-L-aspartate amidohydrolase
   Water + N-Formyl-L-aspartate <=> L-aspartate + Formate  (cytosol)
   Genes: SAG0334_RS118450

Genes: SAG0334_RS116610, WP_000019278.1, SAG0334_RS112350, 1154925.3.603_11.peg, 1154925.3.604_11.peg, WP_000323650.1, SAG0334_RS118450